sucrose biosynthesis II in an organism or community that the file does not name
Subsystem of IAI1 (PaulineGHG/aucomana), a genome-scale metabolic model of an organism or community that the file does not name. It holds 5 reactions and 12 genes.

1. glucose-1-phosphate uridylyltransferase
   UTP + α-D-glucopyranose 1-phosphate + H+ ⇌ diphosphate + UDP-α-D-glucose  (cytosol)
   Genes: (ECIAI1_1256) or (ECIAI1_2116)

2. glucokinase
   ATP + D-glucopyranose → ADP + H+ + D-glucopyranose 6-phosphate  (cytosol)
   Genes: (ECIAI1_1156) or (ECIAI1_3364) or (ECIAI1_1219) or (ECIAI1_1644) or (ECIAI1_2454) or (ECIAI1_1218) or (ECIAI1_0653)

3. glucosephosphate isomerase
   D-glucopyranose 6-phosphate ⇌ β-D-fructofuranose 6-phosphate  (cytosol)
   Genes: ECIAI1_4250

4. phosphoglucomutase
   α-D-glucopyranose 1-phosphate ⇌ D-glucopyranose 6-phosphate  (cytosol)
   Genes: ECIAI1_0667

5. 4-alpha-glucanotransferase (amylomaltase)
   D-glucopyranose + a plant soluble heteroglycan ⇌ maltose + a plant soluble heteroglycan  (cytosol)
   Genes: ECIAI1_3560